One subsystem of Model Exported from COBRA Toolbox (hongzhonglu/yeast_GEM_multi_omics_analysis), a genome-scale metabolic model of Saccharomyces cerevisiae S288C: 12 reactions and 15 genes.

1. 5-aminolevulinate synthase
   H+ + L-glycine + succinyl-CoA -> 5-aminolevulinate + CO2 + CoA  (cytoplasm)
   Genes: HEM1 [YDR232W]

2. porphobilinogen synthase
   2 5-aminolevulinate -> H+ + 2 H2O + porphobilinogen  (cytoplasm)
   Genes: HEM2 [YGL040C]

3. hydroxymethylbilane synthase
   H2O + 4 porphobilinogen -> 4 ammonium + preuroporphyrinogen  (cytoplasm)
   Genes: HEM3 [YDL205C]

4. uroporphyrinogen-III synthase
   preuroporphyrinogen -> H2O + uroporphyrinogen III  (cytoplasm)
   Genes: HEM4 [YOR278W]

5. uroporphyrinogen decarboxylase (uroporphyrinogen III)
   4 H+ + uroporphyrinogen III -> 4 CO2 + coproporphyrinogen III  (cytoplasm)
   Genes: HEM12 [YDR047W]

6. coproporphyrinogen oxidase (O2 required)
   coproporphyrinogen III + 2 H+ + oxygen -> 2 CO2 + 2 H2O + protoporphyrinogen  (cytoplasm)
   Genes: HEM13 [YDR044W]

7. protoporphyrinogen oxidase
   3 oxygen + 2 protoporphyrinogen -> 6 H2O + 2 protoporphyrin  (cytoplasm)
   Genes: HEM14 [YER014W]

8. ferrochelatase
   iron(2+) + protoporphyrin -> ferroheme b + 2 H+  (cytoplasm)
   Genes: HEM15 [YOR176W]

9. Heme O synthase
   farnesyl diphosphate + ferroheme b + H2O -> diphosphate + heme o  (cytoplasm)
   Genes: COX10 [YPL172C]

10. heme O monooxygenase
   heme o + NADH + oxygen -> H2O + heme a + NAD  (cytoplasm)
   Genes: COX15 [YER141W] or (ARH1 [YDR376W] and YAH1 [YPL252C])

11. Cytochrome c apocytochrome-c-lyase
   Cytochrome c <-> ferroheme b + Apocytochrome c  (cytoplasm)
   Genes: CYC3 [YAL039C] or CYT2 [YKL087C]
   Note: added after new annotation (PR #142) | MetaNetX ID curated (PR #220)

12. Fe(II):oxygen oxidoreductase; Fe2+:oxygen oxidoreductase
   4 H+ + 4 iron(2+) + oxygen <-> 2 H2O + 4 iron(3+)  (cytoplasm)
   Genes: YFH1 [YDL120W]
   Note: added after new annotation (PR #142)

Subsystem: Porphyrin and chlorophyll metabolism